ecoli_k12-draft (kshitijtandon/fisabio-gapseq-workshop): acrylate degradation II
Organism: an organism or community that the file does not name
5 reactions and 7 genes.

1. Propanoate:CoA ligase (AMP-forming) (rxn00674_c0), EC 6.2.1.17
   ATP + CoA + Propionate => PPi + H+ + AMP + Propionyl-CoA  (cytosol)
   Genes: NP_414869.1 or NP_418493.1

2. ATP:propanoate adenylyltransferase (rxn00986_c0), EC 6.2.1.17
   ATP + Propionate => PPi + Propionyladenylate  (cytosol)
   Genes: NP_414869.1 or NP_418493.1

3. Propionyladenylate:CoA propionyltransferase (rxn00675_c0), EC 6.2.1.17
   CoA + Propionyladenylate => H+ + AMP + Propionyl-CoA  (cytosol)
   Genes: NP_414869.1 or NP_418493.1

4. 3-Hydroxypropionyl-CoA hydro-lyase (rxn02181_c0), EC 4.2.1.17
   3-Hydroxypropanoyl-CoA <=> H2O + Acrylyl-CoA  (cytosol)
   Genes: (NP_415911.1 or NP_415912.1) and (NP_416843.1 or NP_418288.1)

5. propanoyl-CoA:NADP+ 2-oxidoreductase (rxn00668_c0), EC 1.3.1.84
   NADPH + Acrylyl-CoA => NADP + Propionyl-CoA  (cytosol)
   Genes: NP_417719.1

Genes: NP_417719.1, NP_414869.1, NP_418493.1, NP_415911.1, NP_415912.1, NP_416843.1, NP_418288.1